Phenylalanine metabolism in Enterococcus durans ATCC 6056
Subsystem of AGORA2 Enterococcus durans ATCC 6056, a genome-scale metabolic model of Enterococcus durans ATCC 6056, version 2.01. It holds 11 reactions and 14 genes.

1. 3-deoxy-D-arabino-heptulosonate 7-phosphate synthetase, EC 4.1.2.15
   D-Erythrose 4-phosphate + H2O + Phosphoenolpyruvate -> 2-Dehydro-3-deoxy-D-arabino-heptonate 7-phosphate + phosphate  (cytosol)
   Genes: (g.29871.CDS.1273 or g.29871.CDS.2178) and unknown genes

2. 3-dehydroquinate synthase, EC 4.2.3.4
   2-Dehydro-3-deoxy-D-arabino-heptonate 7-phosphate -> 3-Dehydroquinate + phosphate  (cytosol)
   Genes: g.29871.CDS.1738

3. 3-dehydroquinate dehydratase, irreversible, EC 4.2.1.10
   3-Dehydroquinate -> 3-Dehydroshikimate + H2O  (cytosol)
   Genes: g.29871.CDS.1029

4. shikimate dehydrogenase, EC 1.1.1.25
   3-Dehydroshikimate + H+ + NADPH <-> NADP+ + Shikimate  (cytosol)
   Genes: g.29871.CDS.2413

5. shikimate kinase, EC 2.7.1.71
   ATP + Shikimate -> ADP + H+ + Shikimate 5-phosphate  (cytosol)
   Genes: 1140001.4.1092_1.peg

6. 3-phosphoshikimate 1-carboxyvinyltransferase, EC 2.5.1.19
   Phosphoenolpyruvate + Shikimate 5-phosphate <-> 5-O-(1-Carboxyvinyl)-3-phosphoshikimate + phosphate  (cytosol)
   Genes: 1140001.4.1091_6.peg

7. chorismate synthase, EC 4.2.3.5
   5-O-(1-Carboxyvinyl)-3-phosphoshikimate -> chorismate + phosphate  (cytosol)
   Genes: 1140001.4.1089_9.peg

8. chorismate mutase, EC 5.4.99.5
   chorismate -> Prephenate  (cytosol)
   Genes: 1140001.4.208_10.peg

9. L-arogenate:2-oxoglutarate aminotransferase, EC 2.6.1.57
   L-Arogenate + Oxaloacetate <-> L-aspartate + Prephenate  (cytosol)
   Genes: 1140001.4.1071_18.peg or 1140001.4.1643_21.peg or 1140001.4.1659_21.peg or 1140001.4.2497_21.peg

10. prephenate dehydratase, EC 4.2.1.51
   H+ + Prephenate -> CO2 + H2O + keto-phenylpyruvate  (cytosol)
   Genes: 1140001.4.1093_13.peg

11. Phenylalanine Transaminase, EC 2.6.1.1, 2.6.1.42, 2.6.1.5, 2.6.1.57, 2.6.1.58, 2.6.1.9
   2-Oxoglutarate + L-phenylalanine <-> L-glutamate + keto-phenylpyruvate  (cytosol)
   Genes: 1140001.4.1071_18.peg or 1140001.4.1643_21.peg or 1140001.4.1659_21.peg or 1140001.4.2497_21.peg